Aminoacyl-tRNA biosynthesis in Prochlorococcus marinus subsp. pastoris (strain CCMP1986 / MED4)
Subsystem of Path2Models BMID000000141207, a genome-scale metabolic model of Prochlorococcus marinus subsp. pastoris (strain CCMP1986 / MED4). It holds 22 reactions and 24 genes.
The model assigns no subsystems; reactions are grouped by the KEGG pathway of their KEGG reaction, so a group may be only a fragment of its pathway. Arrows are two-way because the pipeline did not curate directions.

reaction | equation | compartment | EC | gene rule | PMID
MNXR55425_i: 10-Formyltetrahydrofolate:L-methionyl-tRNA N-formyltransferase | (6S)-5,6,7,8-tetrahydrofolate + N-formylmethionyl-tRNA(fMet) ⇌ 10-formyltetrahydrofolate(2-) + Met-tRNA(Met) | intracellular | 2.1.2.9 | PMM0841 | -
MNXR48613_i: L-Methionine:tRNAMet ligase (AMP-forming) | H(+) + diphosphate(3-) + AMP + Met-tRNA(Met) ⇌ ATP + L-methionine zwitterion + tRNA(Met) | intracellular | 6.1.1.10 | PMM0867 | -
MNXR55176_i: L-Cysteine:tRNA(Cys) ligase (AMP-forming) | H(+) + ATP + L-cysteine zwitterion + tRNA(Cys) ⇌ diphosphate(3-) + AMP + L-cysteinyl-tRNA(Cys) | intracellular | 6.1.1.16 | PMM1141 | -
MNXR48752_i: L-glutamate:tRNA(Glu) ligase (AMP-forming) | ATP + L-glutamate + tRNA(Glu) ⇌ diphosphate(3-) + AMP + L-glutamyl-tRNA(Glu) | intracellular | 6.1.1.17, 6.1.1.24 | PMM0473 | -
MNXR59559_i: Glu-tRNA(Gln):L-glutamine amido-ligase(ADP-forming) | H2O + ATP + L-glutamine zwitterion + L-glutamyl-tRNA(Glu) ⇌ 2 H(+) + ADP + L-glutamate + Gln-tRNA(Gln) + phosphate | intracellular | 6.3.5.7 | PMM0048 or PMM0235 or PMM0946 | -
MNXR36000_i: Asp-tRNA(Asn):L-glutamine amido-ligase (ADP-forming) | H2O + ATP + L-glutamine zwitterion + L-aspartyl-tRNA(Asn) ⇌ 2 H(+) + ADP + L-glutamate + Asn-tRNA(Asn) + phosphate | intracellular | 6.3.5.6 | PMM0048 or PMM0235 or PMM0946 | -
MNXR48610_i: L-Isoleucine:tRNA(Ile) ligase (AMP-forming) | H(+) + diphosphate(3-) + AMP + L-isoleucyl-tRNA(Ile) ⇌ L-isoleucine zwitterion + ATP + tRNA(Ile) | intracellular | 6.1.1.5 | PMM0238 | -
MNXR48609_i: L-Histidine:tRNA(His) ligase (AMP-forming) | H(+) + diphosphate(3-) + AMP + L-histidyl-tRNA(His) ⇌ L-histidine zwitterion + ATP + tRNA(His) | intracellular | 6.1.1.21 | PMM0623 | -
MNXR48614_i: L-Phenylalanine:tRNA(Ala) ligase (AMP-forming) | H(+) + diphosphate(3-) + AMP + L-phenylalanyl-tRNA(Phe) ⇌ ATP + tRNA(Phe) + L-phenylalanine | intracellular | 6.1.1.20 | PMM0871 or PMM1270 | -
MNXR48603_i: L-Arginine:tRNA(Arg) ligase (AMP-forming) | 2 H(+) + diphosphate(3-) + AMP + Arg-tRNA(Arg) ⇌ ATP + L-argininium(1+) + tRNA(Arg) | intracellular | 6.1.1.19 | PMM0187 | -
MNXR48608_i: glycine:tRNA(Gly) ligase (AMP-forming) | H(+) + diphosphate(3-) + AMP + glycyl-tRNA(Gly) ⇌ glycine + ATP + tRNA(Gly) | intracellular | 6.1.1.14 | PMM0759 or PMM1165 | -
MNXR55086_i: L-Aspartate:tRNA(Asp) ligase (AMP-forming) | ATP + L-aspartate(1-) + tRNA(Asp) ⇌ diphosphate(3-) + AMP + L-aspartyl-tRNA(Asn) | intracellular | 6.1.1.12, 6.1.1.23 | PMM1688 | -
MNXR48615_i: L-Serine:tRNA(Ser) ligase (AMP-forming) | H(+) + diphosphate(3-) + AMP + L-seryl-tRNA(Ser) ⇌ ATP + L-serine + tRNA(Ser) | intracellular | 6.1.1.11 | PMM1188 | -
MNXR60695_i: L-serine:tRNASec ligase (AMP-forming) | H(+) + ATP + L-serine + tRNA(Sec) ⇌ diphosphate(3-) + AMP + L-seryl-tRNA(Sec) | intracellular | 6.1.1.11 | PMM1188 | -
MNXR50045_i: L-Valine:tRNAVal ligase (AMP-forming) | H(+) + diphosphate(3-) + AMP + L-valyl-tRNA(Val) ⇌ L-valine zwitterion + ATP + tRNA(Val) | intracellular | 6.1.1.9 | PMM1682 | -
MNXR39686_i: L-Alanine:tRNA(Ala) ligase (AMP-forming) | H(+) + diphosphate(3-) + AMP + Ala-tRNA(Ala) ⇌ ATP + L-alanine zwitterion + tRNA(Ala) | intracellular | 6.1.1.7 | PMM0044 | -
MNXR55679_i: L-Lysine:tRNALys ligase (AMP-forming) | H(+) + ATP + L-lysinium(1+) + MNXM95609 ⇌ diphosphate(3-) + AMP + L-lysyl-tRNA(Lys) | intracellular | 6.1.1.6 | PMM1618 | -
MNXR48611_i: L-Leucine:tRNA(Leu) ligase (AMP-forming) | H(+) + diphosphate(3-) + AMP + Leu-tRNA(Leu) ⇌ L-leucine zwitterion + ATP + tRNA(Leu) | intracellular | 6.1.1.4 | PMM0889 | -
MNXR48616_i: L-Threonine:tRNA(Thr) ligase (AMP-forming) | H(+) + diphosphate(3-) + AMP + L-threonyl-tRNA(Thr) ⇌ L-threonine zwitterion + ATP + tRNA(Thr) | intracellular | 6.1.1.3 | PMM0597 | -
MNXR48617_i: L-Tryptophan -tRNA(Trp) ligase (AMP-forming) | H(+) + diphosphate(3-) + AMP + L-tryptophyl-tRNA(Trp) ⇌ ATP + tRNA(Trp) + L-tryptophan zwitterion | intracellular | 6.1.1.2 | PMM0598 | -
MNXR39679_i: L-Tyrosine:tRNA(Tyr) ligase (AMP-forming) | H(+) + diphosphate(3-) + AMP + L-tyrosyl-tRNA(Tyr) ⇌ ATP + L-tyrosine zwitterion + tRNA(Tyr) | intracellular | 6.1.1.1 | PMM1329 | -
MNXR39691_i: L-proline:tRNA(Pro) ligase (AMP-forming) | H(+) + diphosphate(3-) + AMP + L-prolyl-tRNA(Pro) ⇌ L-proline + ATP + tRNA(Pro) | intracellular | 6.1.1.15 | PMM0508 | -